# Nitrogen cycle - Duganella dendranthematis
KEGG pathway dug01310
Organism: Duganella dendranthematis (Prokaryotes > Bacteria > Betaproteobacteria > Duganella)
Projected from a reference pathway through KEGG orthologs, so not all of it need apply to this organism.
Class: Pathway map

Assimilatory nitrate reduction, nitrate => ammonia (module M00531, partly present)
(1) Nitrate => Nitrite. Nitrite + Acceptor + H2O <=> Nitrate + Reduced acceptor (R00798, EC 1.7.99.-). Catalysed by assimilatory nitrate reductase catalytic subunit: HH213_07995.
(2) Nitrite => Ammonia. Ammonia + 3 NAD+ + 2 H2O <=> Nitrite + 3 NADH + 3 H+ (R00787, EC 1.7.1.15, 1.7.1.4). Catalysed by nitrite reductase (NADH) large subunit: nirB (HH213_08010); nitrite reductase (NADH) small subunit: nirD (HH213_08005); nitrite reductase [NAD(P)H] large subunit: HH213_08000. Alternatively: Ammonia + 3 NADP+ + 2 H2O <=> Nitrite + 3 NADPH + 3 H+ (R00789, EC 1.7.1.4). Catalysed by nitrite reductase [NAD(P)H] large subunit: HH213_08000.
